glycerolipid metabolism in an organism or community that the file does not name
Subsystem of Model Exported from COBRA Toolbox (emilpaulitz/PCM), a genome-scale metabolic model of an organism or community that the file does not name. It holds 5 reactions and 8 genes.

reaction | equation | compartment | EC | gene rule | PMID
R01036: glycerol:NAD+ oxidoreductase | NAD+ + Glycerol -> NADH + H+, proton + D-Glyceraldehyde | chloroplast | 1.1.1.21, 1.1.1.72 | GRMZM2G059314_T07.CDS or GRMZM2G059314_T01.CDS or GRMZM2G059314_T05.CDS or GRMZM2G059314_T02.CDS | -
SQD1: UDP-sulfoquinovose synthase | UDP-Glucose + H+, proton + Sulfite -> H2O, water + UDP-6-sulfoquinovose | chloroplast | 3.13.1.1 | ATZin9_4G40430 | -
R01752: D-glyceraldehyde:NAD+ oxidoreductase | H2O, water + NAD+ + D-Glyceraldehyde -> NADH + 2 H+, proton + Glycerate | chloroplast | 1.2.1.3 | At4g34240 | -
R00847: ATP:glycerol 3-phosphotransferase | Adenosine 5-triphosphate + Glycerol <-> Adenosine 5-diphosphate + H+, proton + sn-Glycerol 3-phosphate | chloroplast | 2.7.1.30 | Potri.009G122300 or Potri.003G030900 | -
R01041: glycerol:NADP+ oxidoreductase | NADP+ + Glycerol -> NADPH + H+, proton + D-Glyceraldehyde | chloroplast | 1.1.1.2, 1.1.1.21, 1.1.1.372, 1.1.1.72 | GRMZM2G059314_T07.CDS or GRMZM2G059314_T01.CDS or GRMZM2G059314_T05.CDS or GRMZM2G059314_T02.CDS | -

Genes: ATZin9_4G40430, At4g34240, GRMZM2G059314_T07.CDS, GRMZM2G059314_T01.CDS, GRMZM2G059314_T05.CDS, GRMZM2G059314_T02.CDS, Potri.009G122300, Potri.003G030900